Microcystis_aeruginosa_PCC_7005_net_KBase_model (jackmeersman/ComputationalBiologyResearch): Lysine biosynthesis
Organism: Microcystis aeruginosa PCC 7005
9 reactions and 7 genes.
The model file names no subsystems; reactions are grouped by the subsystem or pathway that their identifiers have in BiGG, VMH, KEGG or MetaCyc, so a group may be only a fragment of its pathway.

reaction | equation | compartment | EC | gene rule | PMID
rxn01974_c0: LL-2,6-Diaminoheptanedioate 2-epimerase | LL-2,6-Diaminopimelate <-> meso-2,6-Diaminopimelate | cytosol_0 | 5.1.1.7 | kb|g.215702.CDS.1693 | -
rxn02011_c0: UDP N acetylmuramoyl L alanyl D glutamate L meso 2 6 diaminoheptanedioate gamma ligase ADP forming | ATP + meso-2,6-Diaminopimelate + UDP-N-acetylmuramoyl-L-alanyl-D-glutamate -> ADP + Phosphate + H+ + UDP-N-acetylmuramoyl-L-alanyl-D-gamma-glutamyl-meso-2-6-diaminopimelate | cytosol_0 | 6.3.2.13 | kb|g.215702.CDS.3646 | -
rxn03164_c0: UDP N acetylmuramoyl L alanyl D glutamyl meso 2 6 diaminoheptanedioate D alanyl D alanine ligaseADP forming | ATP + Ala-Ala + UDP-N-acetylmuramoyl-L-alanyl-D-gamma-glutamyl-meso-2-6-diaminopimelate -> ADP + Phosphate + H+ + UDP-N-acetylmuramoyl-L-alanyl-D-glutamyl-6-carboxy-L-lysyl-D-alanyl- D-alanine | cytosol_0 | 6.3.2.10, 6.3.2.15 | kb|g.215702.CDS.2887 | -
rxn00313_c0: meso 2 6 diaminoheptanedioate carboxy lyase L lysine forming | H+ + meso-2,6-Diaminopimelate -> CO2 + L-Lysine | cytosol_0 | 4.1.1.20 | kb|g.215702.CDS.3175 | -
rxn03012_c0: rxn03012 | L-2-Amino-6-oxopimelate -> H2O + H+ + tetrahydrodipicolinate | cytosol_0 | 3.5.99.- | unknown gene | -
rxn03030_c0: Acetyl-CoA:L-2,3,4,5-tetrahydrodipicolinate N2-acetyltransferase | H2O + Acetyl-CoA + tetrahydrodipicolinate <-> CoA + L-2-Acetamido-6-oxopimelate | cytosol_0 | 2.3.1.89 | kb|g.215702.CDS.2437 | -
rxn07441_c0: LL-2,6-diaminoheptanedioate:2-oxoglutarate aminotransferase | 2-Oxoglutarate + LL-2,6-Diaminopimelate <-> H2O + L-Glutamate + H+ + tetrahydrodipicolinate | cytosol_0 | 2.6.1.83 | kb|g.215702.CDS.3469 | -
rxn02928_c0: 2,3,4,5-Tetrahydrodipicolinate:NAD+ oxidoreductase | NAD + tetrahydrodipicolinate <-> NADH + H+ + Dihydrodipicolinate | cytosol_0 | 1.3.1.26 | kb|g.215702.CDS.943 | -
rxn02929_c0: 2,3,4,5-Tetrahydrodipicolinate:NADP+ oxidoreductase | NADP + tetrahydrodipicolinate <-> NADPH + H+ + Dihydrodipicolinate | cytosol_0 | 1.3.1.26 | kb|g.215702.CDS.943 | -

Genes: kb|g.215702.CDS.2437, kb|g.215702.CDS.1693, kb|g.215702.CDS.3646, kb|g.215702.CDS.3175, kb|g.215702.CDS.3469, kb|g.215702.CDS.943, kb|g.215702.CDS.2887